AGORA 1.03 Escherichia sp. 1_1_43: Ascorbate and aldarate metabolism
Organism: Escherichia sp. 1_1_43
7 reactions and 6 genes.

reaction | equation | compartment | EC | gene rule | PMID
ASCBPL: L-ascorbate 6-phosphate lactonase | L-ascorbate-6-phosphate + Water -> 3-keto-L-gulonate-6-phosphate + proton | cytosol | 3.1.1, 3.1.1.- | 457400.3.peg.478 | -
DKGLCNR1: 2,5-diketo-D-gluconate reductase | 2,5-diketo-D-gluconate + proton + Nicotinamide adenine dinucleotide phosphate - reduced -> 2-Dehydro-L-gulonate + Nicotinamide adenine dinucleotide phosphate | cytosol | - | 457400.3.peg.970 | -
GALCTD: galactarate dehydratase | D-Galactarate -> 5-Dehydro-4-deoxy-D-glucarate + Water | cytosol | 4.2.1.42 | 457400.3.peg.1080 | -
GLCRAL: 5-dehydro-4-deoxyglucarate aldolase | 5-Dehydro-4-deoxy-D-glucarate -> 2-Hydroxy-3-oxopropanoate + pyruvate | cytosol | 4.1.2.20 | 457400.3.peg.1083 | -
2DH3DGLCA: 2-dehydro-3-deoxyglucarate aldolase (EC 4.1.2.20) | 2-Hydroxy-3-oxopropanoate + pyruvate <-> 2-Dehydro-3-deoxy-D-glucarate | cytosol | - | 457400.3.peg.1083 | -
GLCRD: glucarate dehydratase | D-glucarate(2-) -> 5-Dehydro-4-deoxy-D-glucarate + Water | cytosol | 4.2.1.40 | 457400.3.peg.778 and 457400.3.peg.779 | -
GLCRHL: D-glucarate hydro-lyase | D-glucarate(2-) -> 2-Dehydro-3-deoxy-D-glucarate + Water | cytosol | - | 457400.3.peg.778 and 457400.3.peg.779 | -

Genes: 457400.3.peg.1083, 457400.3.peg.478, 457400.3.peg.970, 457400.3.peg.1080, 457400.3.peg.778, 457400.3.peg.779